One subsystem of Ochrobactrum_A_rhizosphaerae_MAG_01__testmultiplegenomes.RAST.fbamodel (TheMEMOLab/SalmonMicrobialGenomeAtlas_SMGA), a genome-scale metabolic model of an organism or community that the file does not name: 3 reactions and 4 genes.
The model file names no subsystems; reactions are grouped by the subsystem or pathway that their identifiers have in BiGG, VMH, KEGG or MetaCyc, so a group may be only a fragment of its pathway.

1. UDP-N-acetylmuramate:L-alanine ligase (ADP-forming), EC 6.3.2.8
   ATP + L-Alanine + UDP-MurNAc → ADP + Phosphate + H+ + UDP-N-acetylmuramoyl-L-alanine  (cytosol_0)
   Genes: Ochrobactrum_A_rhizosphaerae_MAG_01__testmultiplegenomes.RAST.CDS.2747

2. UDP-N-acetylmuramoyl-L-alanine:D-glutamate ligase(ADP-forming), EC 6.3.2.9
   ATP + D-Glutamate + UDP-N-acetylmuramoyl-L-alanine → ADP + Phosphate + H+ + UDP-N-acetylmuramoyl-L-alanyl-D-glutamate  (cytosol_0)
   Genes: Ochrobactrum_A_rhizosphaerae_MAG_01__testmultiplegenomes.RAST.CDS.2744 or Ochrobactrum_A_rhizosphaerae_MAG_01__testmultiplegenomes.RAST.CDS.186

3. glutamate racemase, EC 5.1.1.3
   L-Glutamate ⇌ D-Glutamate  (cytosol_0)
   Genes: Ochrobactrum_A_rhizosphaerae_MAG_01__testmultiplegenomes.RAST.CDS.3115

Subsystem: D-Glutamine and D-glutamate metabolism